AGORA2 Salmonella enterica subsp enterica serovar Agona str 66 F 99: Fructose and mannose metabolism
Organism: Salmonella enterica subsp enterica serovar Agona str 66 F 99
29 reactions and 60 genes.

1. alpha-D-mannosyl-3-phosphoglycerate phosphohydrolase (AMPGPH)
   2-(alpha-D-Mannosyl)-3-phosphoglycerate + Water <-> proton + 2(alpha-D-Mannosyl)-D-glycerate + hydrogenphosphate  (cytosol)
   Genes: WP_000127031.1

2. D-Fructose 2-phosphate phosphatase (DF2PP)
   beta-D-Fructose 2-phosphate + Water <-> D-Fructose + proton + hydrogenphosphate  (cytosol)
   Genes: WP_000830109.1

3. Hexokinase (D-Fructose:ATP) (HEX7), EC 2.7.1.1, 2.7.1.4
   ATP + D-Fructose -> ADP + D-Fructose 6-phosphate + proton  (cytosol)
   Genes: WP_001219283.1 or SA66_RS13895 or SA66_RS24565
   KEGG R00867; MetaNetX MNXR100614

4. ADP:D-fructose-6-phosphate 1-phosphotransferase (ADP1P)
   ADP + D-Fructose 6-phosphate <-> AMP + D-Fructose 1,6-bisphosphate + proton  (cytosol)
   Genes: WP_001520529.1 or SA66_RS17410 or WP_000844730.1 or SA66_RS16100 or WP_000350272.1

5. mannitol-1-phosphate 5-dehydrogenase (M1PD), EC 1.1.1.17
   D-Mannitol 1-phosphate + Nicotinamide adenine dinucleotide <-> D-Fructose 6-phosphate + proton + Nicotinamide adenine dinucleotide - reduced  (cytosol)
   Genes: (SA66_RS14380 or WP_031602417.1) or (WP_031602417.1 or SA66_RS14380)
   MetaNetX MNXR83262

6. Mannose-6-Phosphate Isomerase (MAN6PI), EC 5.3.1.8
   D-Mannose 6-phosphate <-> D-Fructose 6-phosphate  (cytosol)
   Genes: SA66_RS03080 or SA66_RS13915 or SA66_RS12985 or SA66_RS12880 or WP_001170625.1
   KEGG R01819; MetaNetX MNXR101382

7. sorbitol-6-phosphate dehydrogenase (SBTPD), EC 1.1.1.140
   Nicotinamide adenine dinucleotide + D-Sorbitol 6-phosphate <-> D-Fructose 6-phosphate + proton + Nicotinamide adenine dinucleotide - reduced  (cytosol)
   Genes: SA66_RS01060 or SA66_RS01060
   MetaNetX MNXR84172

8. Ketohexokinase (KHK), EC 2.7.1.3
   ATP + D-Fructose -> ADP + D-Fructose 1-phosphate + proton  (cytosol)
   Genes: SA66_RS12200
   Rhea 18148; KEGG R00866; MetaNetX MNXR100936

9. D-Fructose 1-Phosphate D-Glyceraldehyde-3-Phosphate-Lyase (FBA2), EC 4.1.2.13
   D-Fructose 1-phosphate <-> Dihydroxyacetone phosphate + D-Glyceraldehyde  (cytosol)
   Genes: SA66_RS01975
   Rhea 30854; KEGG R02568; MetaNetX MNXR99460

10. L-fuculose 1-phosphate aldolase (FCLPA), EC 4.1.2.17
   L-Fuculose 1-phosphate <-> Dihydroxyacetone phosphate + (S)-lactaldehyde  (cytosol)
   Genes: SA66_RS00300 or SA66_RS03940
   MetaNetX MNXR82812

11. Rhamnulose-1-phosphate aldolase (RMPA), EC 4.1.2.19
   L-Rhamnulose 1-phosphate <-> Dihydroxyacetone phosphate + (S)-lactaldehyde  (cytosol)
   Genes: SA66_RS13785 or WP_001179685.1
   MetaNetX MNXR84117

12. Triokinase (TRIOK), EC 2.7.1.28
   ATP + D-Glyceraldehyde -> ADP + Glyceraldehyde 3-phosphate + proton  (cytosol)
   Genes: WP_000706331.1 or SA66_RS09675 or SA66_RS00375 or WP_000706369.1 or WP_000706487.1 or SA66_RS12395
   KEGG R01059; MetaNetX MNXR104940

13. xylose isomerase (XYLI2), EC 5.3.1.5
   D-glucose <-> D-Fructose  (cytosol)
   Genes: (WP_001149561.1 or SA66_RS14520) or (SA66_RS06050 or WP_000790027.1)
   MetaNetX MNXR93649

14. ATP:erythritol 4-phosphotransferase (ETLPT)
   ATP + Erythritol <-> ADP + D-Erythritol 4-phosphate  (cytosol)
   Genes: SA66_RS13990 or WP_000136808.1

15. Fructose-2, 6-Bisphosphate 2-Phosphatase (FBP26), EC 3.1.3.46
   beta-D-fructofuranose 2,6-bisphosphate(4-) + Water -> D-Fructose 6-phosphate + hydrogenphosphate  (cytosol)
   Genes: SA66_RS09825 or SA66_RS14085 or SA66_RS16950
   KEGG R02731; MetaNetX MNXR99466

16. L-fucose isomerase (FCI), EC 5.3.1.25
   L-fucose <-> L-fuculose  (cytosol)
   Genes: SA66_RS00290 or WP_000724126.1
   MetaNetX MNXR2192

17. L-fuculokinase (FCLK), EC 2.7.1.51
   ATP + L-fuculose -> ADP + L-Fuculose 1-phosphate + proton  (cytosol)
   Genes: WP_000806795.1 or SA66_RS00285
   MetaNetX MNXR2193

18. Fucokinase (FK), EC 2.7.1.52
   ATP + L-fucose -> ADP + L-Fucose 1-phosphate + proton  (cytosol)
   Genes: WP_000091249.1 or SA66_RS18215
   MetaNetX MNXR99595

19. Mannose-1-Phosphate Guanylyltransferase (GDP) (MAN1PT2), EC 2.7.7.22
   GDP + proton + D-Mannose 1-phosphate -> GDP-alpha-D-mannose(2-) + hydrogenphosphate  (cytosol)
   Genes: (SA66_RS12880 or SA66_RS12985) or (SA66_RS12880 or SA66_RS12985)
   Rhea 12908; KEGG R00883; MetaNetX MNXR101376

20. GDP-D-Mannose Dehydratase (GMAND), EC 4.2.1.47
   GDP-alpha-D-mannose(2-) -> GDP-4-dehydro-6-deoxy-alpha-D-mannose(2-) + Water  (cytosol)
   Genes: SA66_RS13005 or WP_000048160.1
   Rhea 23823; KEGG R00888; MetaNetX MNXR100377

21. GDP-L-Fucose Synthase (GFUCS), EC 1.1.1.271
   GDP-4-dehydro-6-deoxy-alpha-D-mannose(2-) + proton + Nicotinamide adenine dinucleotide phosphate - reduced -> GDP-L-fucose(2-) + Nicotinamide adenine dinucleotide phosphate  (cytosol)
   Genes: SA66_RS13000
   Rhea 18888; KEGG R05692; MetaNetX MNXR100108

22. Alpha-galactosidase (EC 3.2.1.22) (MANA4)
   Water + mannotriose (beta-1,4) <-> D-Galactose + Melibiose  (cytosol)
   Genes: SA66_RS04865
   MetaNetX MNXR79744

23. mannitol:NAD+ 1-oxidoreductase (MNLOR)
   D-Mannitol + Nicotinamide adenine dinucleotide <-> proton + D-Mannose + Nicotinamide adenine dinucleotide - reduced  (cytosol)
   Genes: WP_000965537.1

24. Hexokinase (D-Mannose:ATP) (HEX4), EC 2.7.1.1, 2.7.1.7
   ATP + D-Mannose -> ADP + proton + D-Mannose 6-phosphate  (cytosol)
   Rhea 11031; KEGG R01326; MetaNetX MNXR95795

25. Phosphomannomutase (PMANM), EC 5.4.2.8
   D-Mannose 1-phosphate <-> D-Mannose 6-phosphate  (cytosol)
   Genes: WP_001103634.1 or SA66_RS12980 or SA66_RS12875
   Rhea 11143; KEGG R01818; MetaNetX MNXR101729

26. L-rhamnose isomerase (RMI), EC 5.3.1.14
   L-Rhamnose <-> L-Rhamnulose  (cytosol)
   Genes: (SA66_RS13790 or WP_000211462.1) or (WP_000211462.1 or SA66_RS13790)
   MetaNetX MNXR4630

27. rhamnulokinase (RMK), EC 2.7.1.5
   ATP + L-Rhamnulose -> ADP + proton + L-Rhamnulose 1-phosphate  (cytosol)
   Genes: SA66_RS13795 or WP_000143953.1
   MetaNetX MNXR4631

28. D-Sorbitol Dehydrogenase (D-Fructose Producing) (SBTD_D2), EC 1.1.1.14, 1.1.1.15
   Nicotinamide adenine dinucleotide + D-glucitol -> D-Fructose + proton + Nicotinamide adenine dinucleotide - reduced  (cytosol)
   KEGG R00875; MetaNetX MNXR104283

29. salicylaldehyde:NAD+ oxidoreductase (SCALDOR)
   Water + Nicotinamide adenine dinucleotide + Salicylaldehyde <-> 2 proton + Nicotinamide adenine dinucleotide - reduced + Salicylic acid, o-Hydroxybenzoic acid  (cytosol)
   Genes: SA66_RS03960 or WP_000799940.1 or WP_001289141.1